AGORA2 Staphylococcus aureus subsp aureus 132: Nucleotide interconversion
Organism: Staphylococcus aureus subsp aureus 132
67 reactions and 30 genes.

1. 2,3-Cyclic UMP 3-nucleotidohydrolase (23PDE2), EC 3.1.4.16
   2,3-cyclic UMP(1-) + H2O => 3-UMP(2-) + H+  (cytosol)
   Genes: SA132E_RS0105505 or SA132E_RS0101080

2. 2,3-Cyclic CMP 3-nucleotidohydrolase (23PDE4), EC 3.1.4.16
   2,3-Cyclic CMP + H2O => 3-cmp + H+  (cytosol)
   Genes: SA132E_RS0105505 or SA132E_RS0101080

3. 2,3-Cyclic AMP 3-nucleotidohydrolase (23PDE7), EC 3.1.4.16
   2,3-Cyclic AMP + H2O => 3-AMP(2-) + H+  (cytosol)
   Genes: SA132E_RS0101080 or SA132E_RS0105505

4. 2,3-Cyclic GMP 3-nucleotidohydrolase (23PDE9), EC 3.1.4.16
   2,3-Cyclic GMP + H2O => 3-GMP + H+  (cytosol)
   Genes: SA132E_RS0105505 or SA132E_RS0101080

5. Adenylate Kinase (ADK1), EC 2.7.4.3
   AMP + ATP <=> 2 ADP  (cytosol)
   Genes: 644279.4.2365_17.peg

6. adenylate kinase (Inorganic triphosphate) (ADK2), EC 2.7.4.3
   AMP + triphosphate(5-) <=> ADP + Diphosphate  (cytosol)
   Genes: SA132E_RS0112650

7. Adentylate Kinase (GTP) (ADK3), EC 2.7.4.10, 2.7.4.4
   AMP + GTP <=> ADP + GDP  (cytosol)
   Genes: 644279.4.2365_17.peg

8. Adenylate Cyclase (ADNCYC), EC 4.6.1.1
   ATP => 3,5-cyclic AMP(1-) + Diphosphate  (cytosol)
   Genes: SA132E_RS0105405 or SA132E_RS0105405

9. ADPribose Diphosphatase (ADPRDP), EC 3.6.1.13
   ADPribose + H2O => AMP + 2 H+ + alpha-D-Ribose 5-phosphate  (cytosol)
   Genes: SA132E_RS0108810

10. 3, 5-Bisphosphate Nucleotidase (BPNT), EC 3.1.3.7, 3.1.3.97
   H2O + adenosine 3,5-bismonophosphate(4-) => AMP + phosphate  (cytosol)

11. ATPcytidine 5-Phosphotransferase (CYTDK1), EC 2.7.1.213, 2.7.1.48
   ATP + Cytidine => ADP + CMP + H+  (cytosol)
   Genes: SA132E_RS0109385

12. cytidine kinase (GTP) (CYTDK2), EC 2.7.1.213, 2.7.1.48
   Cytidine + GTP => CMP + GDP + H+  (cytosol)
   Genes: SA132E_RS0109385

13. Cytidylate Kinase (CMP) (CYTK1), EC 2.7.4.14, 2.7.4.25
   ATP + CMP <=> ADP + CDP  (cytosol)
   Genes: SA132E_RS0108360

14. adenylate kinase (CTP) (ADK5)
   AMP + CTP <=> ADP + CDP  (cytosol)
   Genes: 644279.4.2365_17.peg

15. Nucleoside-Diphosphate Kinase (ATP:CDP) (NDPK3), EC 2.7.4.6
   ATP + CDP <=> ADP + CTP  (cytosol)
   Genes: SA132E_RS0108300

16. ribonucleoside-triphosphate reductase (CTP) (RNTR3), EC 1.17.4.2
   CTP + Reduced thioredoxin => dCTP + H2O + Oxidized thioredoxin  (cytosol)
   Genes: SA132E_RS0114765

17. adenylate kinase (dCTP) (ADK8)
   AMP + dCTP <=> ADP + dCDP  (cytosol)
   Genes: 644279.4.2365_17.peg

18. Cytidylate Kinase (dCMP) (CYTK2), EC 2.7.4.13, 2.7.4.14, 2.7.4.25
   ATP + dCMP <=> ADP + dCDP  (cytosol)
   Genes: SA132E_RS0108360

19. Nucleoside-Diphosphate Kinase (ATP:dCDP) (NDPK7), EC 2.7.4.6
   ATP + dCDP <=> ADP + dCTP  (cytosol)
   Genes: SA132E_RS0108300

20. Ribonucleoside-Diphosphate Reductase (CDP) (RNDR3), EC 1.17.4.1
   CDP + Reduced thioredoxin => dCDP + H2O + Oxidized thioredoxin  (cytosol)
   Genes: SA132E_RS0104445 and SA132E_RS0104440 and SA132E_RS0104435

21. Deoxyuridine Kinase (ATP:Deoxyuridine) (DURIK1), EC 2.7.1.145, 2.7.1.21
   ATP + Deoxyuridine => ADP + dUMP + H+  (cytosol)
   Genes: SA132E_RS0112075

22. Thymidylate Synthase (TMDS), EC 2.1.1.45
   dUMP + 5,10-Methylenetetrahydrofolate => 7,8-Dihydrofolate + dTMP  (cytosol)
   Genes: 644279.4.1514_20.peg

23. DTMP Kinase (DTMPK), EC 2.7.4.12, 2.7.4.13, 2.7.4.9
   ATP + dTMP => ADP + dTDP  (cytosol)
   Genes: SA132E_RS0103015

24. adenylate kinase (dTTP) (ADK10)
   AMP + dTTP <=> ADP + dTDP  (cytosol)
   Genes: 644279.4.2365_17.peg

25. Nucleoside-Diphosphate Kinase (ATP:dTDP) (NDPK4), EC 2.7.4.6
   ATP + dTDP <=> ADP + dTTP  (cytosol)
   Genes: SA132E_RS0108300

26. Deoxyuridine Phosphorylase (DURIPP), EC 2.4.2.1, 2.4.2.2, 2.4.2.3, 2.4.2.4
   Deoxyuridine + phosphate <=> 2-Deoxy-D-ribose 1-phosphate + uracil  (cytosol)
   Genes: (SA132E_RS0112185 or SA132E_RS0101035) or SA132E_RS0112165

27. Inosine hydrolase (INSH), EC 3.2.2.8
   H2O + Inosine => Hypoxanthine + D-ribose  (cytosol)
   Genes: SA132E_RS0101580

28. Nucleoside-Diphosphate Kinase (ATP:GDP) (NDPK1), EC 2.7.4.6
   ATP + GDP <=> ADP + GTP  (cytosol)
   Genes: SA132E_RS0108300

29. Nucleoside-Diphosphate Kinase (ATP:UDP) (NDPK2), EC 2.7.4.6
   ATP + UDP <=> ADP + UTP  (cytosol)
   Genes: 644279.4.1559_16.peg

30. CTP Synthase (NH3) (CTPS1), EC 6.3.4.2
   ATP + Ammonium + UTP => ADP + CTP + 2 H+ + phosphate  (cytosol)
   Genes: SA132E_RS0112115

31. UTPcytidine 5-phosphotransferase (CYTDK4), EC 2.7.1.48
   Cytidine + UTP => CMP + H+ + UDP  (cytosol)
   Genes: SA132E_RS0109385

32. ribonucleoside-triphosphate reductase (UTP) (RNTR4), EC 1.17.4.2
   Reduced thioredoxin + UTP => dUTP + H2O + Oxidized thioredoxin  (cytosol)
   Genes: SA132E_RS0114765

33. adenylate kinase (dUTP) (ADK11)
   AMP + dUTP <=> ADP + dUDP  (cytosol)
   Genes: 644279.4.2365_17.peg

34. Nucleoside-Diphosphate Kinase (ATP:dUDP) (NDPK6), EC 2.7.4.6
   ATP + dUDP <=> ADP + dUTP  (cytosol)
   Genes: SA132E_RS0108300

35. Uridine triphosphate:AMP phosphotransferase (UTPATPT), EC 2.7.4.10
   AMP + UTP <=> ADP + UDP  (cytosol)
   Genes: 644279.4.2365_17.peg

36. 5-Nucleotidase (AMP) (NTD7), EC 3.1.3.5
   AMP + H2O => Adenosine + phosphate  (cytosol)
   Genes: SA132E_RS0100560

37. Purine-Nucleoside Phosphorylase (Adenosine) (PUNP1), EC 2.4.2.1
   Adenosine + phosphate <=> Adenine + alpha-D-Ribose 1-phosphate  (cytosol)
   Genes: SA132E_RS0101035 or SA132E_RS0112185

38. Purine-Nucleoside Phosphorylase (Xanthosine) (PUNP7), EC 2.4.2.-, 2.4.2.1
   phosphate + xanthosine <=> alpha-D-Ribose 1-phosphate + Xanthine  (cytosol)
   Genes: SA132E_RS0112185 or SA132E_RS0101035

39. Ribonucleoside-Diphosphate Reductase (ADP) (RNDR1), EC 1.17.4.1
   ADP + Reduced thioredoxin => dADP + H2O + Oxidized thioredoxin  (cytosol)
   Genes: SA132E_RS0104435 and SA132E_RS0104445 and SA132E_RS0104440

40. adenylate kinase (dATP) (ADK7)
   AMP + dATP <=> ADP + dADP  (cytosol)
   Genes: 644279.4.2365_17.peg

41. guanylate kinase (GMPdATP) (GK2), EC 2.7.4.8
   dATP + GMP <=> dADP + GDP  (cytosol)
   Genes: SA132E_RS0106520

42. Nucleoside-Diphosphate Kinase (ATP:dADP) (NDPK8), EC 2.7.4.6
   ATP + dADP <=> ADP + dATP  (cytosol)
   Genes: SA132E_RS0108300

43. ATP:AMP Phosphotransferase Ec:2.7.4.11 (r0345)
   ATP + dAMP(2-) <=> ADP + dADP  (cytosol)
   Genes: SA132E_RS0112650

44. Ribonucleoside-Diphosphate Reductase (GDP) (RNDR2), EC 1.17.4.1
   GDP + Reduced thioredoxin => dGDP + H2O + Oxidized thioredoxin  (cytosol)
   Genes: SA132E_RS0104445 and SA132E_RS0104440 and SA132E_RS0104435

45. adenylate kinase (dGTP) (ADK9)
   AMP + dGTP <=> ADP + dGDP  (cytosol)
   Genes: 644279.4.2365_17.peg

46. Deoxyguanylate Kinase (dGMP:ATP) (DGK1), EC 2.7.4.12, 2.7.4.13, 2.7.4.8
   ATP + dGMP <=> ADP + dGDP  (cytosol)
   Genes: SA132E_RS0106520

47. Nucleoside-Diphosphate Kinase (ATP:dGDP) (NDPK5), EC 2.7.4.6
   ATP + dGDP <=> ADP + dGTP  (cytosol)
   Genes: SA132E_RS0108300

48. Ribonucleoside-Diphosphate Reductase (UDP) (RNDR4), EC 1.17.4.1
   Reduced thioredoxin + UDP => dUDP + H2O + Oxidized thioredoxin  (cytosol)
   Genes: SA132E_RS0104440 and SA132E_RS0104445 and SA132E_RS0104435

49. ribonucleoside-triphosphate reductase (ATP) (RNTR1), EC 1.17.4.2
   ATP + Reduced thioredoxin => dATP + H2O + Oxidized thioredoxin  (cytosol)
   Genes: SA132E_RS0114765

50. ribonucleoside-triphosphate reductase (GTP) (RNTR2), EC 1.17.4.2
   GTP + Reduced thioredoxin => dGTP + H2O + Oxidized thioredoxin  (cytosol)
   Genes: SA132E_RS0114765

51. Thymidine Kinase (ATP:Thymidine) (TMDK1), EC 2.7.1.145, 2.7.1.21
   ATP + Thymidine => ADP + dTMP + H+  (cytosol)
   Genes: SA132E_RS0112075

52. uridylate kinase (UMP) (URIDK1), EC 2.7.4.22
   ATP + UMP => ADP + UDP  (cytosol)

53. Adenylosuccinate Synthase (ADSS), EC 6.3.4.4
   L-aspartate + GTP + IMP => N6-(1,2-Dicarboxyethyl)-AMP + GDP + 2 H+ + phosphate  (cytosol)
   Genes: 644279.4.108.peg

54. ITPcytidine 5-phosphotransferase (CYTDK3), EC 2.7.4.14
   Cytidine + ITP(3-) => CMP + H+ + IDP(3-)  (cytosol)
   Genes: SA132E_RS0108360

55. Nucleoside-Diphosphate Kinase (ATP:IDP) (NDPK9), EC 2.7.4.6
   ATP + IDP(3-) <=> ADP + ITP(3-)  (cytosol)
   Genes: SA132E_RS0108300

56. Deoxyadenosine Kinase (DADNK), EC 2.7.1.145, 2.7.1.74, 2.7.1.76
   ATP + 2-deoxyadenosine => ADP + dAMP(2-) + H+  (cytosol)
   Genes: (SA132E_RS0103465 or SA132E_RS0103460) and (SA132E_RS0103465 or SA132E_RS0103460)

57. 5-Nucleotidase (dAMP) (NTD6), EC 3.1.3.5, 3.1.3.89
   dAMP(2-) + H2O => 2-deoxyadenosine + phosphate  (cytosol)
   Genes: SA132E_RS0100560

58. Guanylate Kinase (GMP:ATP) (GK1), EC 2.7.4.8
   ATP + GMP <=> ADP + GDP  (cytosol)
   Genes: SA132E_RS0106520

59. GMP Reductase (GMPR), EC 1.7.1.7
   GMP + 2 H+ + NADPH => IMP + NADP+ + Ammonium  (cytosol)
   Genes: 644279.4.1424.peg

60. IMP Dehydrogenase (IMPD), EC 1.1.1.205
   H2O + IMP + NAD+ => H+ + NADH + Xanthosine 5-phosphate  (cytosol)
   Genes: 644279.4.484_19.peg

61. GMP Synthase (GMPS2), EC 6.3.5.2
   ATP + L-glutamine + H2O + Xanthosine 5-phosphate => AMP + L-glutamate + GMP + 2 H+ + Diphosphate  (cytosol)
   Genes: 644279.4.483_17.peg

62. 5-Nucleotidase (GMP) (NTD9), EC 3.1.3.5
   GMP + H2O => Guanosine + phosphate  (cytosol)
   Genes: SA132E_RS0100560

63. Guanosine ribohydrolase (GNNUC), EC 3.2.2.1
   Guanosine + H2O => Guanine + D-ribose  (cytosol)
   Genes: SA132E_RS0101580

64. 5-Nucleotidase (XMP) (NTD10), EC 3.1.3.5
   H2O + Xanthosine 5-phosphate => phosphate + xanthosine  (cytosol)
   Genes: SA132E_RS0100560

65. Xanthosine hydrolase (XTSNH), EC 3.2.2.8
   H2O + xanthosine => D-ribose + Xanthine  (cytosol)
   Genes: SA132E_RS0101580

66. 5-Nucleotidase (dGMP) (NTD8), EC 3.1.3.5, 3.1.3.89
   dGMP + H2O => Deoxyguanosine + phosphate  (cytosol)
   Genes: SA132E_RS0100560

67. ATP:Deoxyguanosine 5-Phosphotransferase (r0456), EC 2.7.1.113
   ATP + Deoxyguanosine => ADP + dGMP + H+  (cytosol)
   Genes: (SA132E_RS0103465 or SA132E_RS0103460) and (SA132E_RS0103465 or SA132E_RS0103460)